CoA synthesis in Blautia nov ERR1022338
Subsystem of AGORA2 Blautia nov ERR1022338, a genome-scale metabolic model of Blautia nov ERR1022338, version 2.01. It holds 10 reactions and 8 genes.

reaction | equation | compartment | EC | gene rule | PMID
ACPS1: acyl-carrier protein synthase | apoprotein + CoA → acyl carrier protein + H+ + adenosine 3,5-bismonophosphate(4-) | cytosol | 2.7.8.7 | - | -
MOHMT: 3-methyl-2-oxobutanoate hydroxymethyltransferase | 3-methyl-2-oxobutanoate + H2O + 5,10-Methylenetetrahydrofolate → 2-Dehydropantoate + 5,6,7,8-Tetrahydrofolate | cytosol | 2.1.2.11 | - | -
DPRr: 2 dehydropantoate 2 reductase | 2-Dehydropantoate + H+ + NADPH ⇌ NADP+ + (R)-Pantoate | cytosol | 1.1.1.169 | ERR1022338.contigs.RAST.CDS.911 or (ERR1022338.contigs.RAST.CDS.1814 or ERR1022338.contigs.RAST.CDS.536) | -
PANTS: pantothenate synthase | beta-alanine + ATP + (R)-Pantoate → AMP + H+ + (R)-Pantothenate + Diphosphate | cytosol | 6.3.2.1 | ERR1022338.contigs.RAST.CDS.2215 | -
PNTK: Pantothenate Kinase | ATP + (R)-Pantothenate → D-4-Phosphopantothenate + ADP + H+ | cytosol | 2.7.1.33 | ERR1022338.contigs.RAST.CDS.3763 | -
PPNCL3: Phosphopantothenate-Cysteine Ligase | D-4-Phosphopantothenate + ATP + L-cysteine → N-((R)-4-Phosphopantothenoyl)-L-cysteine + AMP + H+ + Diphosphate | cytosol | 6.3.2.-, 6.3.2.5 | ERR1022338.contigs.RAST.CDS.3766 | -
PPCDC: Phosphopantothenoylcysteine Decarboxylase | N-((R)-4-Phosphopantothenoyl)-L-cysteine + H+ → CO2 + Pantetheine 4-phosphate | cytosol | 4.1.1.36 | ERR1022338.contigs.RAST.CDS.3766 and ERR1022338.contigs.RAST.CDS.3766 | -
PTPAT: Phosphopantetheine Adenylyltransferase (Ec 2.7.7.3) | ATP + H+ + Pantetheine 4-phosphate → Dephospho-CoA + Diphosphate | cytosol | - | ERR1022338.contigs.RAST.CDS.1112 | -
DPCOAK: Dephospho Coenzyme A Kinase | ATP + Dephospho-CoA → ADP + CoA + H+ | cytosol | 2.7.1.24 | ERR1022338.contigs.RAST.CDS.1349 | -
r0671: (R)-4-Phosphopantothenate:L-Cysteine Ligase Ec:6.3.2.5 | D-4-Phosphopantothenate + CTP + L-cysteine → N-((R)-4-Phosphopantothenoyl)-L-cysteine + CMP + H+ + Diphosphate | cytosol | 6.3.2.5 | ERR1022338.contigs.RAST.CDS.3766 | -

Genes: ERR1022338.contigs.RAST.CDS.1349, ERR1022338.contigs.RAST.CDS.911, ERR1022338.contigs.RAST.CDS.1814, ERR1022338.contigs.RAST.CDS.536, ERR1022338.contigs.RAST.CDS.2215, ERR1022338.contigs.RAST.CDS.3763, ERR1022338.contigs.RAST.CDS.3766, ERR1022338.contigs.RAST.CDS.1112